One subsystem of Generated from BioCyc Pathway/Genome Database (SystemsBioinformatics/pub-data), a genome-scale metabolic model of an organism or community that the file does not name: 3 reactions and 3 genes.
The model file names no subsystems; reactions are grouped by the subsystem or pathway that their identifiers have in BiGG, VMH, KEGG or MetaCyc, so a group may be only a fragment of its pathway.

1. 6-carboxytetrahydropterin synthase, EC 4.1.2.50
   7,8-dihydroneopterin 3'-triphosphate + H2O <=> 6-carboxy-5,6,7,8-tetrahydropterin + triphosphate + acetaldehyde + 2 H+  (CCO-CYTOSOL)
   Genes: BP2660
   Note: BIOCYC: RXN0-5507

2. 7-carboxy-7-deazaguanine synthase, EC 4.3.99.3
   6-carboxy-5,6,7,8-tetrahydropterin + H+ <=> 7-carboxy-7-deazaguanine + ammonium  (CCO-CYTOSOL)
   Genes: BP2659
   Note: BIOCYC: RXN0-6575

3. 7-carboxy-7-carbaguanine:ammonia ligase (ADP-forming), EC 6.3.4.20
   7-carboxy-7-deazaguanine + ammonium + ATP => preQ0 + phosphate + ADP + H+ + H2O  (CCO-CYTOSOL)
   Genes: BP0214
   Note: BIOCYC: RXN-12093

Subsystem: preQ0 biosynthesis